One subsystem of reduced_model_S36 (LewisLabUCSD/iCHO3K), a genome-scale metabolic model of an organism or community that the file does not name: 44 reactions and 13 genes.

1. chondroitin sulfate A proteoglycan protease, lysosome (endosome)
   h2o + chondroitin sulfate a (galnac4s-glca) proteoglycan -> protein-linked serine residue (glycosaminoglycan attachment site) + chondroitin sulfate a (galnac4s-glca), free chain  (lysosome)
   Genes: Hyal1

2. Beta-N-Acetylhexosaminidase A, Lysosomal
   2 h2o + chondroitin sulfate a (galnac4s-glca), free chain -> H+ + sulfate + n-acetyl-d-galactosamine + chondroitin sulfate a (galnac4s-glca), degradation product 2  (lysosome)
   Genes: Hexa or (Hexa and LOC100756663 and LOC100756951 and LOC100766960)

3. beta-glucuronidase, lysosomal
   h2o + chondroitin sulfate a (galnac4s-glca), degradation product 2 -> d-glucuronate + chondroitin sulfate a (galnac4s-glca), degradation product 3  (lysosome)
   Genes: Gusb

4. N-acetylgalactosamine-4-sulfatase, lysosomal
   h2o + chondroitin sulfate a (galnac4s-glca), degradation product 3 <-> H+ + sulfate + chondroitin sulfate a (galnac4s-glca), degradation product 4  (lysosome)
   Genes: Arsb

5. beta-N-acetylhexosaminidase, lysosomal
   h2o + chondroitin sulfate a (galnac4s-glca), degradation product 4 -> n-acetyl-d-galactosamine + chondroitin sulfate a (galnac4s-glca), degradation product 5  (lysosome)
   Genes: Hexa or (Hexa and LOC100756663 and LOC100756951 and LOC100766960)

6. degradation of proteoglycan linkage region, lysosomal
   4 h2o + chondroitin sulfate a (galnac4s-glca), degradation product 5 -> H+ + 2 d-galactose + d-glucuronate + sulfate + aldehydo-d-xylose  (lysosome)

7. N-acetylgalactosamine-4-sulfatase, lysosomal
   h2o + chondroitin sulfate a (galnac4s-glca), free chain <-> H+ + sulfate + chondroitin sulfate a (galnac4s-glca), degradation product 1  (lysosome)
   Genes: Arsb

8. beta-N-acetylhexosaminidase, lysosomal
   h2o + chondroitin sulfate a (galnac4s-glca), degradation product 1 -> n-acetyl-d-galactosamine + chondroitin sulfate a (galnac4s-glca), degradation product 2  (lysosome)
   Genes: Hexa or (Hexa and LOC100756663 and LOC100756951 and LOC100766960)

9. N-acetylgalactosamine-4-sulfatase, lysosomal
   h2o + chondroitin sulfate b / dermatan sulfate (idoa2s-galnac4s), free chain <-> H+ + sulfate + chondroitin sulfate b / dermatan sulfate (idoa2s-galnac4s), degradation product 1  (lysosome)
   Genes: Arsb

10. beta-N-acetylhexosaminidase, lysosomal
   h2o + chondroitin sulfate b / dermatan sulfate (idoa2s-galnac4s), degradation product 1 -> n-acetyl-d-galactosamine + chondroitin sulfate b / dermatan sulfate (idoa2s-galnac4s), degradation product 2  (lysosome)
   Genes: Hexa or (Hexa and LOC100756663 and LOC100756951 and LOC100766960)

11. iduronate-2-sulfatase, lysosomal
   h2o + chondroitin sulfate b / dermatan sulfate (idoa2s-galnac4s), degradation product 2 -> H+ + sulfate + chondroitin sulfate b / dermatan sulfate (idoa2s-galnac4s), degradation product 3  (lysosome)
   Genes: Ids

12. alpha-L-iduronidase, lysosomal
   h2o + chondroitin sulfate b / dermatan sulfate (idoa2s-galnac4s), degradation product 3 -> l-iduronate + chondroitin sulfate a (galnac4s-glca), degradation product 3  (lysosome)
   Genes: Idua

13. N-acetylgalactosamine-4-sulfatase, lysosomal
   h2o + chondroitin sulfate e (galnac4,6dis-glca), free chain <-> H+ + sulfate + chondroitin sulfate e (galnac4,6dis-glca), degradation product 1  (lysosome)
   Genes: Arsb

14. N-acetylgalactosamine-6-sulfatase, lysosomal
   h2o + chondroitin sulfate e (galnac4,6dis-glca), degradation product 1 <-> H+ + sulfate + chondroitin sulfate e (galnac4,6dis-glca), degradation product 2  (lysosome)
   Genes: Ctsa and Glb1 and Galns and Neu1

15. beta-N-acetylhexosaminidase, lysosomal
   h2o + chondroitin sulfate e (galnac4,6dis-glca), degradation product 2 -> n-acetyl-d-galactosamine + chondroitin sulfate e (galnac4,6dis-glca), degradation product 3  (lysosome)
   Genes: Hexa or (Hexa and LOC100756663 and LOC100756951 and LOC100766960)

16. beta-glucuronidase, lysosomal
   h2o + chondroitin sulfate e (galnac4,6dis-glca), degradation product 3 -> d-glucuronate + chondroitin sulfate e (galnac4,6dis-glca), degradation product 4  (lysosome)
   Genes: Gusb

17. Beta-N-Acetylhexosaminidase A, Lysosomal
   3 h2o + chondroitin sulfate e (galnac4,6dis-glca), degradation product 4 -> 2 H+ + 2 sulfate + n-acetyl-d-galactosamine + chondroitin sulfate e (galnac4,6dis-glca), degradation product 7  (lysosome)
   Genes: Hexa or (Hexa and LOC100756663 and LOC100756951 and LOC100766960)

18. degradation of proteoglycan linkage region, lysosomal
   5 h2o + chondroitin sulfate e (galnac4,6dis-glca), degradation product 7 -> 2 H+ + 2 d-galactose + d-glucuronate + 2 sulfate + aldehydo-d-xylose  (lysosome)

19. N-acetylgalactosamine-4-sulfatase, lysosomal
   h2o + chondroitin sulfate e (galnac4,6dis-glca), degradation product 4 <-> H+ + sulfate + chondroitin sulfate e (galnac4,6dis-glca), degradation product 5  (lysosome)
   Genes: Arsb

20. N-acetylgalactosamine-6-sulfatase, lysosomal
   h2o + chondroitin sulfate e (galnac4,6dis-glca), degradation product 5 <-> H+ + sulfate + chondroitin sulfate e (galnac4,6dis-glca), degradation product 6  (lysosome)
   Genes: Ctsa and Glb1 and Galns and Neu1

21. beta-N-acetylhexosaminidase, lysosomal
   h2o + chondroitin sulfate e (galnac4,6dis-glca), degradation product 6 -> n-acetyl-d-galactosamine + chondroitin sulfate e (galnac4,6dis-glca), degradation product 7  (lysosome)
   Genes: Hexa or (Hexa and LOC100756663 and LOC100756951 and LOC100766960)

22. N-acetylgalactosamine-6-sulfatase, lysosomal
   h2o + chondroitin sulfate c (galnac6s-glca), free chain <-> H+ + sulfate + chondroitin sulfate c (galnac6s-glca), degradation product 1  (lysosome)
   Genes: Ctsa and Glb1 and Galns and Neu1

23. beta-N-acetylhexosaminidase, lysosomal
   h2o + chondroitin sulfate c (galnac6s-glca), degradation product 1 -> n-acetyl-d-galactosamine + chondroitin sulfate c (galnac6s-glca), degradation product 2  (lysosome)
   Genes: Hexa or (Hexa and LOC100756663 and LOC100756951 and LOC100766960)

24. beta-glucuronidase, lysosomal
   h2o + chondroitin sulfate c (galnac6s-glca), degradation product 2 -> d-glucuronate + chondroitin sulfate c (galnac6s-glca), degradation product 3  (lysosome)
   Genes: Gusb

25. Beta-N-Acetylhexosaminidase A, Lysosomal
   2 h2o + chondroitin sulfate c (galnac6s-glca), degradation product 3 -> H+ + sulfate + n-acetyl-d-galactosamine + chondroitin sulfate c (galnac6s-glca), degradation product 5  (lysosome)
   Genes: Hexa or (Hexa and LOC100756663 and LOC100756951 and LOC100766960)

26. degradation of proteoglycan linkage region, lysosomal
   4 h2o + chondroitin sulfate c (galnac6s-glca), degradation product 5 -> H+ + 2 d-galactose + d-glucuronate + sulfate + aldehydo-d-xylose  (lysosome)

27. N-acetylgalactosamine-6-sulfatase, lysosomal
   h2o + chondroitin sulfate c (galnac6s-glca), degradation product 3 <-> H+ + sulfate + chondroitin sulfate c (galnac6s-glca), degradation product 4  (lysosome)
   Genes: Ctsa and Glb1 and Galns and Neu1

28. beta-N-acetylhexosaminidase, lysosomal
   h2o + chondroitin sulfate c (galnac6s-glca), degradation product 4 -> n-acetyl-d-galactosamine + chondroitin sulfate c (galnac6s-glca), degradation product 5  (lysosome)
   Genes: Hexa or (Hexa and LOC100756663 and LOC100756951 and LOC100766960)

29. N-acetylgalactosamine-6-sulfatase, lysosomal
   h2o + chondroitin sulfate d (glcnac6s-glca2s), free chain <-> H+ + sulfate + chondroitin sulfate d (glcnac6s-glca2s), degradation product 1  (lysosome)
   Genes: Ctsa and Glb1 and Galns and Neu1

30. beta-N-acetylhexosaminidase, lysosomal
   h2o + chondroitin sulfate d (glcnac6s-glca2s), degradation product 1 -> n-acetyl-d-galactosamine + chondroitin sulfate d (glcnac6s-glca2s), degradation product 2  (lysosome)
   Genes: Hexa or (Hexa and LOC100756663 and LOC100756951 and LOC100766960)

31. glucuronate-2-sulfatase, lysosomal
   h2o + chondroitin sulfate d (glcnac6s-glca2s), degradation product 2 -> H+ + sulfate + chondroitin sulfate d (glcnac6s-glca2s), degradation product 3  (lysosome)

32. beta-glucuronidase, lysosomal
   h2o + chondroitin sulfate d (glcnac6s-glca2s), degradation product 3 -> d-glucuronate + chondroitin sulfate d (glcnac6s-glca2s), degradation product 4  (lysosome)
   Genes: Gusb

33. Beta-N-Acetylhexosaminidase A, Lysosomal
   2 h2o + chondroitin sulfate d (glcnac6s-glca2s), degradation product 4 -> H+ + sulfate + n-acetyl-d-galactosamine + chondroitin sulfate d (glcnac6s-glca2s), degradation product 6  (lysosome)
   Genes: Hexa or (Hexa and LOC100756663 and LOC100756951 and LOC100766960)

34. glucuronate-2-sulfatase, lysosomal
   h2o + chondroitin sulfate d (glcnac6s-glca2s), degradation product 6 -> H+ + sulfate + chondroitin sulfate c (galnac6s-glca), degradation product 5  (lysosome)

35. N-acetylgalactosamine-6-sulfatase, lysosomal
   h2o + chondroitin sulfate d (glcnac6s-glca2s), degradation product 4 <-> H+ + sulfate + chondroitin sulfate d (glcnac6s-glca2s), degradation product 5  (lysosome)
   Genes: Ctsa and Glb1 and Galns and Neu1

36. beta-N-acetylhexosaminidase, lysosomal
   h2o + chondroitin sulfate d (glcnac6s-glca2s), degradation product 5 -> n-acetyl-d-galactosamine + chondroitin sulfate d (glcnac6s-glca2s), degradation product 6  (lysosome)
   Genes: Hexa or (Hexa and LOC100756663 and LOC100756951 and LOC100766960)

37. chondroitin sulfate B proteoglycan protease, lysosome (endosome)
   h2o + chondroitin sulfate b / dermatan sulfate (idoa2s-galnac4s) proteoglycan -> protein-linked serine residue (glycosaminoglycan attachment site) + chondroitin sulfate b / dermatan sulfate (idoa2s-galnac4s), free chain  (lysosome)
   Genes: Hyal1

38. Beta-N-Acetylhexosaminidase A, Lysosomal
   2 h2o + chondroitin sulfate b / dermatan sulfate (idoa2s-galnac4s), free chain -> H+ + sulfate + n-acetyl-d-galactosamine + chondroitin sulfate b / dermatan sulfate (idoa2s-galnac4s), degradation product 2  (lysosome)
   Genes: Hexa or (Hexa and LOC100756663 and LOC100756951 and LOC100766960)

39. chondroitin sulfate C proteoglycan protease, lysosome (endosome)
   h2o + chondroitin sulfate c (galnac6s-glca) proteoglycan -> protein-linked serine residue (glycosaminoglycan attachment site) + chondroitin sulfate c (galnac6s-glca), free chain  (lysosome)
   Genes: Hyal1

40. Beta-N-Acetylhexosaminidase A, Lysosomal
   2 h2o + chondroitin sulfate c (galnac6s-glca), free chain -> H+ + sulfate + n-acetyl-d-galactosamine + chondroitin sulfate c (galnac6s-glca), degradation product 2  (lysosome)
   Genes: Hexa or (Hexa and LOC100756663 and LOC100756951 and LOC100766960)

41. chondroitin sulfate D proteoglycan protease, lysosome (endosome)
   h2o + chondroitin sulfate d (glcnac6s-glca2s) proteoglycan -> protein-linked serine residue (glycosaminoglycan attachment site) + chondroitin sulfate d (glcnac6s-glca2s), free chain  (lysosome)
   Genes: Hyal1

42. Beta-N-Acetylhexosaminidase A, Lysosomal
   2 h2o + chondroitin sulfate d (glcnac6s-glca2s), free chain -> H+ + sulfate + n-acetyl-d-galactosamine + chondroitin sulfate d (glcnac6s-glca2s), degradation product 2  (lysosome)
   Genes: Hexa or (Hexa and LOC100756663 and LOC100756951 and LOC100766960)

43. chondroitin sulfate E proteoglycan protease, lysosome (endosome)
   h2o + chondroitin sulfate e (galnac4,6dis-glca) proteoglycan -> protein-linked serine residue (glycosaminoglycan attachment site) + chondroitin sulfate e (galnac4,6dis-glca), free chain  (lysosome)
   Genes: Hyal1

44. Beta-N-Acetylhexosaminidase A, Lysosomal
   3 h2o + chondroitin sulfate e (galnac4,6dis-glca), free chain -> 2 H+ + 2 sulfate + n-acetyl-d-galactosamine + chondroitin sulfate e (galnac4,6dis-glca), degradation product 3  (lysosome)
   Genes: Hexa or (Hexa and LOC100756663 and LOC100756951 and LOC100766960)

Genes: Hyal1, Gusb, Idua, Hexa, LOC100756663, LOC100756951, LOC100766960, Ids, Arsb, Ctsa, Glb1, Galns, Neu1

Subsystem: CHONDROITIN SULFATE DEGRADATION